Organism: Rattus norvegicus
Category: Metabolite Pathway / Metabolic

## Reactions and transport
1. NADH + Dihydroxyacetone phosphate + Hydrogen Ion => NAD + Glycerol 3-phosphate; enzyme: Glycerol-3-phosphate dehydrogenase [NAD(+)], cytoplasmic (Gpd1l)
2. Palmityl-CoA + Glycerol 3-phosphate => Coenzyme A + LPA(16:0/0:0); enzyme: Glycerol-3-phosphate acyltransferase 2, mitochondrial (Gpat2)
3. Transport: LPA(16:0/0:0) [Mitochondrial Outer Membrane] => LPA(16:0/0:0) [Endoplasmic Reticulum Membrane]
4. Linoleoyl-CoA + LPA(16:0/0:0) => Coenzyme A + PA(16:0/18:2(9Z,12Z)); enzyme: 1-acylglycerol-3-phosphate O-acyltransferase 1
5. Water + PA(16:0/18:2(9Z,12Z)) => DG(16:0/18:2(9Z,12Z)/0:0) + Phosphate; enzyme: Lipin 2
6. DG(16:0/18:2(9Z,12Z)/0:0) + Dihomo-gamma-Linolenoyl-CoA => Coenzyme A + TG(16:0/18:2(9Z,12Z)/20:3(8Z,11Z,14Z)); enzyme: Diacylglycerol O-acyltransferase (Dgat1)

## Linked pathways
Glycolysis via Dihydroxyacetone phosphate

## Proteins
Glycerol-3-phosphate dehydrogenase [NAD(+)] (Gpd1l, D3ZAP9); Glycerol-3-phosphate acyltransferase 2, mitochondrial (Gpat2, D3ZI76); 1-acylglycerol-3-phosphate O-acyltransferase 1; Lipin 2; Diacylglycerol O-acyltransferase 1 (Dgat1, Q9ERM3)

## Metabolites
Coenzyme A; DG(16:0/18:2(9Z,12Z)/0:0); Dihomo-gamma-Linolenoyl-CoA; Dihydroxyacetone phosphate; Glycerol 3-phosphate; Hydrogen Ion; LPA(16:0/0:0); Linoleoyl-CoA; NAD; NADH; PA(16:0/18:2(9Z,12Z)); Palmityl-CoA; Phosphate; TG(16:0/18:2(9Z,12Z)/20:3(8Z,11Z,14Z)); Water

## Summary
A triglyceride (TG, triacylglycerol, TAG, or triacylglyceride) is an ester derived from glycerol and three fatty acids. Triglycerides are the main constituents of body fat in humans and other animals, as well as vegetable fat. They are also present in the blood to enable the bidirectional transference of adipose fat and blood glucose from the liver, and are a major component of human skin oils (Wikipedia). De novo biosynthesis of triglycerides is also known as the phosphatidic acid pathway, and it is mainly associated with the liver and adipose tissue. All membrane-localized enzymes are coloured dark green in the image. First, dihydroxyacetone phosphate (or glycerone phosphate) from glycolysis is used by the cytosolic enzyme glycerol-3-phosphate dehydrogenase [NAD(+)] to synthesize sn-glycerol 3-phosphate. Second, the mitochondrial outer membrane enzyme glycerol-3-phosphate acyltransferase esterifies an acyl-group to the sn-1 position of sn-glycerol 3-phosphate to form 1-acyl-sn-glycerol 3-phosphate (lysophosphatidic acid or LPA). The next three steps are localized to the endoplasmic reticulum membrane. The enzyme 1-acyl-sn-glycerol-3-phosphate acyltransferase converts LPA into phosphatidic acid (1,2-diacyl-sn-glycerol 3-phosphate) by esterifying an acyl-group to the sn-2 position of the glycerol backbone. Next, magnesium-dependent phosphatidate phosphatase catalyzes the conversion of phosphatidic acid into diacylglycerol. Last, the enzyme diacylglycerol O-acyltransferase synthesizes triacylglycerol from diacylglycerol and a fatty acyl-CoA.

## References
PMID 15057822, PMID 22673903

Pathway: De Novo Triacylglycerol Biosynthesis TG(16:0/18:2(9Z,12Z)/20:3(8Z,11Z,14Z)) (SMP0089262, PW090282)